Organism: Escherichia coli K-12
Category: Metabolite Pathway / Metabolic

## Description
Phospholipids are membrane components in E. coli. The major phospholipids of E. coli are phosphatidylethanolamine, phosphatidylglycerol, and cardiolipin. All phospholipids contain sn-glycerol-3-phosphate esterified with fatty acids at the sn-1 and sn-2 positions. The reaction starts from a glycerone phosphate (dihydroxyacetone phosphate) produced in glycolysis. The glycerone phosphate is transformed into an sn-glycerol 3-phosphate (glycerol 3 phosphate) by NADPH-driven glycerol-3-phosphate dehydrogenase. sn-Glycerol 3-phosphate is transformed to a 1-acyl-sn-glycerol 3-phosphate (lysophosphatidic acid). This can be achieved by an sn-glycerol-3-phosphate acyltransferase that interacts either with a long-chain acyl-CoA or with an acyl-[acp]. The 1-acyl-sn-glycerol 3-phosphate is transformed into a 1,2-diacyl-sn-glycerol 3-phosphate (phosphatidic acid) through a 1-acylglycerol-3-phosphate O-acyltransferase. This compound is then converted into a CPD-diacylglycerol through a CTP phosphatidate cytididyltransferase. CPD-diacylglycerol can be transformed either into an L-1-phosphatidylserine or an L-1-phosphatidylglycerol-phosphate through a phosphatidylserine synthase or a phosphatidylglycerophosphate synthase, respectively. The L-1-phosphatidylserine transforms into L-1-phosphatidylethanolamine through a phosphatidylserine decarboxylase. On the other hand, L-1-phosphatidylglycerol-phosphate gets transformed into an L-1-phosphatidyl-glycerol through a phosphatidylglycerophosphatase. These 2 products combine to produce a cardiolipin and an ethanolamine. The L-1 phosphatidyl-glycerol can also interact with cardiolipin synthase resulting in a glycerol and a cardiolipin.

## References
PMID 8041620, PMID 9278503, PMID 16738553, PMID 10074094, PMID 6251087, PMID 6997313, PMID 1557036, PMID 2995358, PMID 2002065, PMID 9205837, PMID 3042771, PMID 7610040, PMID 3003065, PMID 8195097, PMID 9097040, PMID 2846511, PMID 8940025

Pathway: Cardiolipin Biosynthesis CL(16:0/19:1(9Z)/16:0/19:1(9Z)) (SMP0672614)